AGORA2 Escherichia coli 2 3916: Benzoate degradation
Organism: Escherichia coli 2 3916
3 reactions and 2 genes.

reaction | equation | compartment | EC | gene rule | PMID
3-oxoadipyl-CoA thiolase | Coenzyme A + 3-Oxoadipyl-CoA -> Acetyl-CoA + Succinyl-CoA | cytosol | 2.3.1.174 | - | -
1,2-dihydrodihydroxybenzoate dehydrogenase | cis-1,2-dihydroxycyclohexa-3,5-diene-1-carboxylate + Nicotinamide adenine dinucleotide -> Catechol + Carbon dioxide + proton + Nicotinamide adenine dinucleotide - reduced | cytosol | 1.3.1.25 | WP_000347651.1 | -
benzoylformate carboxy-lyase | Benzoylformate + proton <-> Benzaldehyde + Carbon dioxide | cytosol | - | EC23916_RS11655 | -

Genes: WP_000347651.1, EC23916_RS11655